One subsystem of 32019.101 (emmamglass/Bacterial_Pathogens_GENRE_Database), a genome-scale metabolic model of Campylobacter fetus subsp. fetus: 11 reactions and 17 genes.
The model file names no subsystems; reactions are grouped by the subsystem or pathway that their identifiers have in BiGG, VMH, KEGG or MetaCyc, so a group may be only a fragment of its pathway.
Identifiers like ccv:CCV52592_0433 are KEGG genes, often of other species, which seem to stand in for this genome's matching genes.

1. Fumarate Hydratase, EC 4.2.1.2
   L-Malate ⇌ Fumarate + H2O  (cytosol)
   Genes: ccv:CCV52592_0433 or cff:CFF8240_0965

2. Complex_II, EC 1.3.5.1
   Succinate + Q ⇌ QH2 + Fumarate  (cytosol)
   Genes: suls:Sdiek1_0400 or cff:CFF8240_0416 or cff:CFF8240_0415 or salg:BS332_21600 or cft:CFF04554_0413

3. Pyruvic Carboxylase, EC 6.4.1.1
   Pyruvate + H2CO3 + ATP → Oxaloacetate + ADP + Phosphate + H+  (cytosol)
   Genes: cft:CFF04554_0685 or cff:CFF8240_1293

4. Malate Dehydrogenase (Nad), EC 1.1.1.299, 1.1.1.37
   NAD + L-Malate ⇌ NADH + Oxaloacetate + H+  (cytosol)
   Genes: cft:CFF04554_0913

5. Citrate Synthase, EC 2.3.3.1, 2.3.3.16, 2.3.3.3
   H2O + Acetyl-CoA + Oxaloacetate → Citrate + CoA + H+  (cytosol)
   Genes: tav:G4V39_07690 or cff:CFF8240_0178

6. Aconitate Hydratase, EC 4.2.1.3, 4.2.1.4
   Citrate ⇌ H2O + cis-Aconitate  (cytosol)
   Genes: cft:CFF04554_0987

7. Aconitate Hydratase, Cytoplasmic, Putative / Citrate Hydro-Lyase/Aconitase, Putative, EC 4.2.1.3
   cis-Aconitate + H2O ⇌ Isocitrate  (cytosol)
   Genes: cft:CFF04554_0987

8. Isocitrate:Nadp+ Oxidoreductase, EC 1.1.1.42
   Isocitrate + NADP ⇌ NADPH + H+ + Oxalosuccinate  (cytosol)
   Genes: cff:CFF8240_0913

9. IDH (ambiguous), EC 1.1.1.42, 4.1.1.-
   Oxalosuccinate + H+ → CO2 + 2-Oxoglutarate  (cytosol)
   Genes: cff:CFF8240_0913

10. (S)-Malate:(acceptor) oxidoreductase, EC 1.1.5.4
   L-Malate + A ⇌ Oxaloacetate + AH2  (cytosol)
   Genes: cft:CFF04554_0621

11. Succinate Thiokinase, EC 6.2.1.5
   ATP + CoA + Succinate ⇌ ADP + Phosphate + Succinyl-CoA  (cytosol)
   Genes: cff:CFF8240_0910 or cff:CFF8240_0911

Subsystem: Citrate cycle (TCA cycle)